1208_or_mb1_mdr_rdr_dp_mb2_lib_bz_fix (JorgeAEP/JorgeEspejel_MasterThesis): Other Amino Acid Metabolism
Organism: an organism or community that the file does not name
4 reactions and 4 genes.
The model file names no subsystems; reactions are grouped by the subsystem or pathway that their identifiers have in BiGG, VMH, KEGG or MetaCyc, so a group may be only a fragment of its pathway.

1. 4 acetamidobutyrate deacetylase (AABTN), EC 3.5.1.63
   4 Acetamidobutanoate + H2O => 4-Aminobutanoate + Acetate  (cytosol)
   Rhea 15897, 15898; KEGG R01987; MetaNetX MNXR95134

2. Amidase (AMID4), EC 3.5.1.4
   Acetamide + H2O => Acetate + Ammonium  (cytosol)
   Genes: GJPKOK_03100 or GJPKOK_03898 or GJPKOK_03929
   Rhea 45048, 45049; KEGG R00321; MetaNetX MNXR95815

3. Choline dehydrogenase (CHOLD), EC 1.1.1.1
   Choline + NAD+ => Betaine aldehyde + H+ + NADH  (cytosol)
   Genes: GJPKOK_03992
   Rhea 33051, 33052; KEGG R08557; MetaNetX MNXR96697

4. NH4OH dissociation (NH4OHDs)
   H+ + Ammonium hydroxide <=> H2O + Ammonium  (cytosol)
   MetaNetX MNXR101949

Genes: GJPKOK_03100, GJPKOK_03898, GJPKOK_03929, GJPKOK_03992